hypotaurine degradation in an organism or community that the file does not name
Subsystem of B_thetaiotaomicron_VPI5482 (cumbof/muODE), a genome-scale metabolic model of an organism or community that the file does not name. It holds 25 reactions.

1. 2,5-dioxopentanoate:NADP+ 5-oxidoreductase (rxn00196_c0), EC 1.2.1.3
   H2O + NADP + 2,5-Dioxopentanoate <=> 2 H+ + NADPH + 2-Oxoglutarate  (cytosol)

2. Acetaldehyde:NAD+ oxidoreductase (rxn00506_c0), EC 1.2.1.3
   H2O + NAD + Acetaldehyde => 2 H+ + NADH + Acetate  (cytosol)

3. 3-aminopropanal:NAD+ oxidoreductase (rxn00653_c0), EC 1.2.1.3
   2 H+ + NADH + beta-Alanine <=> H2O + NAD + 3-Aminopropanal  (cytosol)

4. D-Glyceraldehyde:NAD+ oxidoreductase (rxn01286_c0), EC 1.2.1.3
   H2O + NAD + D-Glyceraldehyde => 2 H+ + NADH + Glycerate  (cytosol)

5. 4-Aminobutyraldehyde:NAD+ oxidoreductase (rxn01459_c0), EC 1.2.1.3
   H2O + NADP + 4-Aminobutanal => 2 H+ + NADPH + GABA  (cytosol)

6. 4-aminobutanal:NAD+ 1-oxidoreductase (rxn01851_c0), EC 1.2.1.3
   H2O + NAD + 4-Aminobutanal => 2 H+ + NADH + GABA  (cytosol)

7. Indole-3-acetaldehyde:NAD+ oxidoreductase (rxn01937_c0), EC 1.2.1.3
   H2O + NAD + Indoleacetaldehyde <=> 2 H+ + NADH + Indoleacetate  (cytosol)

8. 2-Propyn-1-al:NAD+ oxidoreductase (rxn02106_c0), EC 1.2.1.3
   H2O + NAD + 2-Propyn-1-al <=> 2 H+ + NADH + Propynoate  (cytosol)

9. D-Glucuronolactone:NAD+ oxidoreductase (rxn02122_c0), EC 1.2.1.3
   2 H2O + NAD + Glucurone => 3 H+ + NADH + D-Glucarate  (cytosol)

10. 4-Trimethylammoniobutanal:NAD+ 1-oxidoreductase (rxn02350_c0), EC 1.2.1.3
   H2O + NAD + 4-Trimethylammoniobutanal <=> 2 H+ + NADH + gamma-butyrobetaine  (cytosol)

11. 3,4-Dihydroxyphenylacetaldehyde:NAD+ oxidoreductase (rxn02364_c0), EC 1.2.1.3
   H2O + NAD + Protocatechuatealdehyde <=> 2 H+ + NADH + Homoprotocatechuate  (cytosol)

12. (S)-Methylmalonate semialdehyde:NAD+ oxidoreductase (rxn02729_c0), EC 1.2.1.3
   H2O + NAD + 3-Oxo-2-methylpropanoate <=> 2 H+ + NADH + Methylmalonate  (cytosol)

13. Imidazole acetaldehyde:NAD+ oxidoreductase (rxn02853_c0), EC 1.2.1.3
   H2O + NAD + Imidazole acetaldehyde <=> 2 H+ + NADH + 4-Imidazoleacetate  (cytosol)

14. 3alpha,7alpha-Dihydroxy-5beta-cholestan-26-al:NAD+ oxidoreductase (rxn03106_c0), EC 1.2.1.3
   H2O + NAD + 3alpha,7alpha-Dihydroxy-5beta-cholestan-26-al <=> 2 H+ + NADH + 3alpha,7alpha-Dihydroxy-5beta-cholestanate  (cytosol)

15. 3,4-Dihydroxymandelaldehyde:NAD+ oxidoreductase (rxn03335_c0), EC 1.2.1.3
   H2O + NAD + 3,4-Dihydroxymandelaldehyde <=> 2 H+ + NADH + Dihydroxymandelic acid  (cytosol)

16. 3-Methoxy-4-hydroxyphenylglycolaldehyde:NAD+ oxidoreductase (rxn03343_c0), EC 1.2.1.3
   H2O + NAD + 3-Methoxy-4-hydroxyphenylglycolaldehyde <=> 2 H+ + NADH + Vanillylmandelic acid  (cytosol)

17. 5-Hydroxyindoleacetaldehyde:NAD+ oxidoreductase (rxn03354_c0), EC 1.2.1.3
   H2O + NAD + 5-Hydroxyindoleacetaldehyde <=> 2 H+ + NADH + 5-Hydroxyindoleacetate  (cytosol)

18. N4-Acetylaminobutanal:NAD+ oxidoreductase (rxn03423_c0), EC 1.2.1.3
   H2O + NAD + N4-Acetylaminobutanal <=> 2 H+ + NADH + 4-Acetamidobutanoate  (cytosol)

19. Chloroacetaldehyde:NAD+ oxidoreductase (rxn03598_c0), EC 1.2.1.3
   H2O + NAD + 2-Chloroethanal <=> 2 H+ + NADH + Chloroacetic acid  (cytosol)

20. Aldehyde:NAD+ oxidoreductase (rxn04234_c0), EC 1.2.1.3
   H2O + NAD + Perillaldehyde <=> 2 H+ + NADH + Perillic acid  (cytosol)

21. 1-octanal dehydrogenase (NAD+) (rxn09975_c0), EC 1.2.1.3
   H2O + NAD + octanal <=> 2 H+ + NADH + octanoate  (cytosol)

22. fatty aldehyde dehydrogenase (rxn19124_c0), EC 1.2.1.3
   H2O + NAD + 1-Octanal <=> 2 H+ + NADH + octanoate  (cytosol)

23. aldehyde dehydrogenase, putative / antiquitin, putative (rxn31363_c0), EC 1.2.1.3
   H2O + NADP + Acetaldehyde => 2 H+ + NADPH + Acetate  (cytosol)

24. 3-Butyn-1-al:NAD+ oxidoreductase (rxn33160_c0), EC 1.2.1.3
   H2O + NAD + 3-Butyn-1-al <=> 2 H+ + NADH + 3-Butynoate  (cytosol)

25. ALDEHYDE DEHYDROGENASE (rxn38862_c0), EC 1.2.1.3
   H2O + NAD + 2-Oxopropanal => Pyruvate + 2 H+ + NADH  (cytosol)